One subsystem of The Consensus Genome-Scale Metabolic Model of Yeast (hongzhonglu/digital_cell_course), a genome-scale metabolic model of Saccharomyces cerevisiae S288C: 4 reactions and 6 genes.

1. chitin synthase, EC 2.4.1.16
   UDP-N-acetyl-alpha-D-glucosamine -> chitin + H+ + UDP  (cytoplasm)
   Genes: CHS3 or CHS2 or CHS1
   Evidence: PMID 16408321

2. glucosamine-6-phosphate deaminase
   alpha-D-glucosamine 6-phosphate + H2O -> ammonium + D-fructose 6-phosphate  (cytoplasm)
   Evidence: PMID 369615

3. NADH:ferricytochrome-b5 oxidoreductase, EC 1.6.2.2
   NADH + 2 Ferricytochrome b5 <-> H+ + NAD + 2 Ferrocytochrome b5  (endoplasmic reticulum membrane)
   Genes: CBR1 or PGA3
   Note: added after new annotation (PR #142)

4. NADH-cytochrome b5 reductase 1 (EC 1.6.2.2) (Microsomal cytochrome b reductase) (P35)
   NADH + 2 Ferricytochrome b5 <-> H+ + NAD + 2 Ferrocytochrome b5  (mitochondrion)
   Genes: CBR1 or MCR1 or PGA3
   Note: added after new annotation (PR #142)

Genes: CHS3, CHS2, CHS1, CBR1, PGA3, MCR1

Subsystem: Amino sugar and nucleotide sugar metabolism